Cardiolipin Biosynthesis CL(13:0/i-13:0/i-13:0/a-25:0) (SMP0197229)

Organism: Homo sapiens
Category: Metabolic

Description
Cardiolipin (CL) is an important component of the inner mitochondrial membrane where it constitutes about 20% of the total lipid composition. It is essential for the optimal function of numerous enzymes that are involved in mitochondrial energy metabolism (Wikipedia). Cardiolipin biosynthesis occurs mainly in the mitochondria, but there also exists an alternative synthesis route for CDP-diacylglycerol that takes place in the endoplasmic reticulum. This second route may supplement this pathway. All membrane-localized enzymes are coloured dark green in the image. First, dihydroxyacetone phosphate (or glycerone phosphate) from glycolysis is used by the cytosolic enzyme glycerol-3-phosphate dehydrogenase [NAD(+)] to synthesize sn-glycerol 3-phosphate. Second, the mitochondrial outer membrane enzyme glycerol-3-phosphate acyltransferase esterifies an acyl-group to the sn-1 position of sn-glycerol 3-phosphate to form 1-acyl-sn-glycerol 3-phosphate (lysophosphatidic acid or LPA). Third, the enzyme 1-acyl-sn-glycerol-3-phosphate acyltransferase converts LPA into phosphatidic acid (PA or 1,2-diacyl-sn-glycerol 3-phosphate) by esterifying an acyl-group to the sn-2 position of the glycerol backbone. PA is then transferred to the inner mitochondrial membrane to continue cardiolipin synthesis. Fourth, magnesium-dependent phosphatidate cytidylyltransferase catalyzes the conversion of PA into CDP-diacylglycerol. Fifth, CDP-diacylglycerol--glycerol-3-phosphate 3-phosphatidyltransferase synthesizes phosphatidylglycerophosphate (PGP). Sixth, phosphatidylglycerophosphatase and protein-tyrosine phosphatase dephosphorylates PGP to form phosphatidylglycerol (PG). Last, cardiolipin synthase catalyzes the synthesis of cardiolipin by transferring a phosphatidyl group from a second CDP-diacylglycerol to PG. It requires a divalent metal cation cofactor.

Reactions among these elements
1. Dihydroxyacetone phosphate + NADH => Glycerol 3-phosphate + NAD; enzyme: Glycerol-3-phosphate dehydrogenase [NAD(+)], cytoplasmic (GPD1)

Proteins
Glycerol-3-phosphate dehydrogenase [NAD(+)], cytoplasmic (GPD1, P21695); 1-Acyl-sn-glycerol-3-phosphate acyltransferase epsilon (AGPAT5, Q9NUQ2); Phosphatidate cytidylyltransferase 2 (CDS2, O95674); CDP-diacylglycerol--glycerol-3-phosphate 3-phosphatidyltransferase, mitochondrial (PGS1, Q32NB8); Phosphatidylglycerophosphatase and protein-tyrosine phosphatase 1 (PTPMT1, Q8WUK0); Cardiolipin synthase (CRLS1, Q9UJA2); Glycerol-3-phosphate acyltransferase

Genes in the diagram
GPAM

Metabolites
CDP-DG(i-13:0/a-25:0); Coenzyme A; Cytidine monophosphate; Cytidine triphosphate; Dihydroxyacetone phosphate; Glycerol 3-phosphate; Hydrogen Ion; Isotridecanoyl-CoA; NAD; NADH; PG(16:0/16:0); Phosphate; Pyrophosphate; Tridecanoyl-CoA; Water

References
PMID 16678169, PMID 21173190, PMID 22409430, PMID 16460752, PMID 24549054, PMID 7772607, PMID 14702039, PMID 17974005